One subsystem of AGORA2 Escherichia coli E110019, a genome-scale metabolic model of Escherichia coli E110019, version 2.01: 13 reactions and 17 genes.

- ATP + pantetheine <=> ADP + H+ + Pantetheine 4-phosphate in the cytosol. ATP:Pantothenate 4-Phosphotransferase (EC 2.7.1.33), encoded by ECE110019_RS26965.
- ATP + H+ + Pantetheine 4-phosphate => Dephospho-CoA + Diphosphate in the cytosol. Phosphopantetheine Adenylyltransferase (Ec 2.7.7.3), encoded by WP_001171866.1 or ECE110019_RS18555.
- ATP + Dephospho-CoA => ADP + CoA + H+ in the cytosol. Dephospho Coenzyme A Kinase (EC 2.7.1.24), encoded by ECE110019_RS23480 or WP_001269527.1.
- 2-Dehydropantoate <=> 3-methyl-2-oxobutanoate + formaldehyde in the cytosol. 2 dehydropantoate formaldehyde lyase 3 methyl 2 oxobutanoate forming, encoded by ECE110019_RS04815.
- 3-methyl-2-oxobutanoate + H2O + 5,10-Methylenetetrahydrofolate => 2-Dehydropantoate + 5,6,7,8-Tetrahydrofolate in the cytosol. 3-methyl-2-oxobutanoate hydroxymethyltransferase (EC 2.1.2.11), encoded by (ECE110019_RS03370 or WP_000805455.1) or ECE110019_RS04815.
- 2-Dehydropantoate + H+ + NADPH <=> NADP+ + (R)-Pantoate in the cytosol. 2 dehydropantoate 2 reductase (EC 1.1.1.169), encoded by (WP_000024951.1 or ECE110019_RS22505) or (WP_000705865.1 or ECE110019_RS09120) or (WP_000705865.1 or ECE110019_RS09120).
- beta-alanine + ATP + (R)-Pantoate => AMP + H+ + (R)-Pantothenate + Diphosphate in the cytosol. pantothenate synthase (EC 6.3.2.1), encoded by WP_000905384.1 or ECE110019_RS03365.
- ATP + (R)-Pantothenate => D-4-Phosphopantothenate + ADP + H+ in the cytosol. Pantothenate Kinase (EC 2.7.1.33), encoded by ECE110019_RS26965 or ECE110019_RS26965.
- D-4-Phosphopantothenate + ATP + L-cysteine => N-((R)-4-Phosphopantothenoyl)-L-cysteine + AMP + H+ + Diphosphate in the cytosol. Phosphopantothenate-Cysteine Ligase (EC 6.3.2.-, 6.3.2.5), encoded by ECE110019_RS18580.
- N-((R)-4-Phosphopantothenoyl)-L-cysteine + H+ => CO2 + Pantetheine 4-phosphate in the cytosol. Phosphopantothenoylcysteine Decarboxylase (EC 4.1.1.36), encoded by ECE110019_RS18580 and ECE110019_RS18580.
- D-4-Phosphopantothenate + CTP + L-cysteine => N-((R)-4-Phosphopantothenoyl)-L-cysteine + CMP + H+ + Diphosphate in the cytosol. (R)-4-Phosphopantothenate:L-Cysteine Ligase Ec:6.3.2.5, encoded by ECE110019_RS18580.
- apoprotein + CoA => acyl carrier protein + H+ + adenosine 3,5-bismonophosphate(4-) in the cytosol. acyl-carrier protein synthase (EC 2.7.8.7), encoded by ECE110019_RS07645.
- acyl carrier protein + H2O => apoprotein + H+ + Pantetheine 4-phosphate in the cytosol. [acyl-carrier-protein] phosphodiesterase (EC 3.1.4.14), encoded by ECE110019_RS09230.

Subsystem: CoA synthesis